One subsystem of Path2Models BMID000000141937, a genome-scale metabolic model of Campylobacter curvus (strain 525.92): 1 reaction and 1 gene.
The model assigns no subsystems; reactions are grouped by the KEGG pathway of their KEGG reaction, so a group may be only a fragment of its pathway. Arrows are two-way because the pipeline did not curate directions.

1. sedoheptulose-7-phosphate:D-glyceraldehyde-3-phosphate glycolaldehydetransferase, EC 2.2.1.-, 2.2.1.1
   sedoheptulose 7-phosphate(2-) + 1-deoxy-1-imino-D-erythrose 4-phosphate <-> 3-amino-3-deoxy-D-fructose 6-phosphate + D-ribose 5-phosphate  (intracellular)
   Genes: CCV52592_0069
   KEGG R06590

Subsystem: Biosynthesis of ansamycins